XR_LR (itsamit/BovineGut): Chloroalkane and chloroalkene degradation
Organism: an organism or community that the file does not name
3 reactions and 4 genes.
The model file names no subsystems; reactions are grouped by the subsystem or pathway that their identifiers have in BiGG, VMH, KEGG or MetaCyc, so a group may be only a fragment of its pathway.

1. trans-3-Chloro-2-propene-1-ol:NAD+ oxidoreductase (rxn14054_c0lr), EC 1.1.1.1
   trans-3-Chloro-2-propene-1-ol + NAD <-> 3-Chloroallyl aldehyde + NADH + H+  (c0lr)
   Genes: fig|6666666.1104740.peg.1872 or fig|6666666.1104740.peg.721 or fig|6666666.1104740.peg.1532

2. cis-3-Chloro-2-propene-1-ol:NAD+ oxidoreductase (rxn14089_c0lr), EC 1.1.1.1
   cis-3-Chloro-2-propene-1-ol + NAD <-> cis-3-Chloroallyl aldehyde + NADH + H+  (c0lr)
   Genes: fig|6666666.1104740.peg.1532 or fig|6666666.1104740.peg.1872 or fig|6666666.1104740.peg.721

3. dichloromethane chloride lyase adding H2O chloride hydrolysing formaldehyde forming (rxn00428_c0lr), EC 4.5.1.3
   Dichloromethane + H2O <-> 2 Cl- + Formaldehyde + 2 H+  (c0lr)
   Genes: fig|6666666.1104740.peg.1894

Genes: fig|6666666.1104740.peg.1872, fig|6666666.1104740.peg.721, fig|6666666.1104740.peg.1532, fig|6666666.1104740.peg.1894